One subsystem of AGORA2 Fusobacterium nucleatum subsp nucleatum ATCC 25586, a genome-scale metabolic model of Fusobacterium nucleatum subsp nucleatum ATCC 25586, version 2.01: 278 reactions (part 2 of 2).

136. Guanine diffusion extracellular to periplasm
   Guanine [extracellular space] <-> Guanine [periplasm]

137. guanine transport in via proton symport, periplasmatic
   Guanine [periplasm] + H+ [periplasm] -> Guanine [cytosol] + H+ [cytosol]

138. Water diffusion extracellular to periplasm
   H2O [extracellular space] <-> H2O [periplasm]

139. H2O Transport via Diffusion, periplasmatic
   H2O [periplasm] <-> H2O [cytosol]

140. Hydrogen sulfide diffusion extracellular to periplasm
   Hydrogen sulfide [extracellular space] <-> Hydrogen sulfide [periplasm]

141. h2s transport (diffusion), periplasmatic
   Hydrogen sulfide [periplasm] <-> Hydrogen sulfide [cytosol]

142. Mercury (Hg+2) ABC transporter, periplasmatic
   ATP [cytosol] + H2O [cytosol] + Hg2+ [cytosol] -> ADP [cytosol] + H+ [cytosol] + Hg2+ [periplasm] + phosphate [cytosol]

143. Hg2+ diffusion extracellular to periplasm
   Hg2+ [extracellular space] <-> Hg2+ [periplasm]

144. L-histidine diffusion extracellular to periplasm
   L-histidine [extracellular space] <-> L-histidine [periplasm]

145. L-histidine reversible transport via proton symport, periplasmatic
   H+ [periplasm] + L-histidine [periplasm] <-> H+ [cytosol] + L-histidine [cytosol]

146. Hypoxanthine diffusion extracellular to periplasm
   Hypoxanthine [extracellular space] <-> Hypoxanthine [periplasm]

147. Hypoxanthine transport irreversible, periplasmatic
   Hypoxanthine [periplasm] -> Hypoxanthine [cytosol]

148. proton diffusion extracellular to periplasm
   H+ [extracellular space] <-> H+ [periplasm]

149. L-isoleucine diffusion extracellular to periplasm
   L-isoleucine [extracellular space] <-> L-isoleucine [periplasm]

150. L-isoleucine transport via ABC system, periplasmatic
   ATP [cytosol] + H2O [cytosol] + L-isoleucine [periplasm] -> ADP [cytosol] + H+ [cytosol] + L-isoleucine [cytosol] + phosphate [cytosol]

151. L-isoleucine reversible transport via proton symport, periplasmatic
   H+ [periplasm] + L-isoleucine [periplasm] <-> H+ [cytosol] + L-isoleucine [cytosol]

152. Transport of L-Isoleucine  via Sodium Symport, periplasmatic
   L-isoleucine [periplasm] + Sodium [periplasm] -> L-isoleucine [cytosol] + Sodium [cytosol]

153. Indole diffusion extracellular to periplasm
   Indole [extracellular space] <-> Indole [periplasm]

154. Indole transport via proton symport, reversible, periplasmatic
   H+ [periplasm] + Indole [periplasm] <-> H+ [cytosol] + Indole [cytosol]

155. potassium diffusion extracellular to periplasm
   potassium [extracellular space] <-> potassium [periplasm]

156. potassium transport via uniport reversible (facilitated diffusion), periplasmatic
   potassium [periplasm] <-> potassium [cytosol]

157. potassium proton antiporter irreversible, periplasmatic
   H+ [periplasm] + potassium [cytosol] -> H+ [cytosol] + potassium [periplasm]

158. ZN2t4, periplasmatic
   H+ [periplasm] + potassium [periplasm] + Zinc [cytosol] <-> H+ [cytosol] + potassium [cytosol] + Zinc [periplasm]

159. Zinc diffusion extracellular to periplasm
   Zinc [extracellular space] <-> Zinc [periplasm]

160. D-lactate diffusion extracellular to periplasm
   D-lactate [extracellular space] <-> D-lactate [periplasm]

161. D-Lactate Transport via Proton Symport, periplasmatic
   H+ [periplasm] + D-lactate [periplasm] <-> H+ [cytosol] + D-lactate [cytosol]

162. L-lactate diffusion extracellular to periplasm
   L-lactate [extracellular space] <-> L-lactate [periplasm]

163. L-Lactate Reversible Transport via Proton Symport, periplasmatic
   H+ [periplasm] + L-lactate [periplasm] <-> H+ [cytosol] + L-lactate [cytosol]

164. L-leucine diffusion extracellular to periplasm
   L-leucine [extracellular space] <-> L-leucine [periplasm]

165. L-leucine transport via ABC system, periplasmatic
   ATP [cytosol] + H2O [cytosol] + L-leucine [periplasm] -> ADP [cytosol] + H+ [cytosol] + L-leucine [cytosol] + phosphate [cytosol]

166. L-leucine reversible transport via proton symport, periplasmatic
   H+ [periplasm] + L-leucine [periplasm] <-> H+ [cytosol] + L-leucine [cytosol]

167. Transport of L-Leucine via Sodium Symport, periplasmatic
   L-leucine [periplasm] + Sodium [periplasm] -> L-leucine [cytosol] + Sodium [cytosol]

168. L-lysine diffusion extracellular to periplasm
   L-lysine [extracellular space] <-> L-lysine [periplasm]

169. L-lysine reversible transport via proton symport, periplasmatic
   H+ [periplasm] + L-lysine [periplasm] <-> H+ [cytosol] + L-lysine [cytosol]

170. L-lysine transport out via proton antiport (cytoplasm to extracellular), periplasmatic
   H+ [periplasm] + L-lysine [cytosol] -> H+ [cytosol] + L-lysine [periplasm]

171. Maltose diffusion extracellular to periplasm
   Maltose [extracellular space] <-> Maltose [periplasm]

172. maltose transport via PEP:Pyr PTS, periplasmatic
   Maltose [periplasm] + Phosphoenolpyruvate [cytosol] -> Maltose 6-phosphate [cytosol] + Pyruvate [cytosol]

173. D-Mannose diffusion extracellular to periplasm
   D-Mannose [extracellular space] <-> D-Mannose [periplasm]

174. D-mannose transport via PEP:Pyr PTS, periplasmatic
   D-Mannose [periplasm] + Phosphoenolpyruvate [cytosol] -> D-Mannose 6-phosphate [cytosol] + Pyruvate [cytosol]

175. methanol diffusion extracellular to periplasm
   methanol [extracellular space] <-> methanol [periplasm]

176. Methanol Diffusion, periplasmatic
   methanol [periplasm] <-> methanol [cytosol]

177. L-methionyl-L-alanine diffusion extracellular to periplasm
   L-methionyl-L-alanine [extracellular space] <-> L-methionyl-L-alanine [periplasm]

178. L-methionyl-L-alanine transport via ABC system, periplasmatic
   ATP [cytosol] + H2O [cytosol] + L-methionyl-L-alanine [periplasm] -> ADP [cytosol] + H+ [cytosol] + L-methionyl-L-alanine [cytosol] + phosphate [cytosol]

179. L-methionine-R-sulfoxide diffusion extracellular to periplasm
   L-methionine-R-sulfoxide [extracellular space] <-> L-methionine-R-sulfoxide [periplasm]

180. L-methionine R-oxide transport via ABC system, periplasmatic
   ATP [cytosol] + H2O [cytosol] + L-methionine-R-sulfoxide [periplasm] -> ADP [cytosol] + H+ [cytosol] + L-methionine-R-sulfoxide [cytosol] + phosphate [cytosol]

181. L-Methionine Sulfoxide diffusion extracellular to periplasm
   L-Methionine Sulfoxide [extracellular space] <-> L-Methionine Sulfoxide [periplasm]

182. L-methionine S-oxide transport via ABC system, periplasmatic
   ATP [cytosol] + H2O [cytosol] + L-Methionine Sulfoxide [periplasm] -> ADP [cytosol] + H+ [cytosol] + L-Methionine Sulfoxide [cytosol] + phosphate [cytosol]

183. D-Methionine diffusion extracellular to periplasm
   D-Methionine [extracellular space] <-> D-Methionine [periplasm]

184. D-methionine transport via ABC system, periplasmatic
   ATP [cytosol] + H2O [cytosol] + D-Methionine [periplasm] -> ADP [cytosol] + H+ [cytosol] + D-Methionine [cytosol] + phosphate [cytosol]

185. L-methionine diffusion extracellular to periplasm
   L-methionine [extracellular space] <-> L-methionine [periplasm]

186. L-methionine reversible transport via proton symport, periplasmatic
   H+ [periplasm] + L-methionine [periplasm] <-> H+ [cytosol] + L-methionine [cytosol]

187. magnesium diffusion extracellular to periplasm
   magnesium [extracellular space] <-> magnesium [periplasm]

188. magnesium transport via ABC system, periplasmatic
   ATP [cytosol] + H2O [cytosol] + magnesium [periplasm] -> ADP [cytosol] + H+ [cytosol] + magnesium [cytosol] + phosphate [cytosol]

189. magnesium transport in/out via permease (no H+), periplasmatic
   magnesium [cytosol] <-> magnesium [periplasm]

190. Menaquinone Secretion/ Uptake (Menaquinone 8), periplasmatic
   Menaquinone 8 [cytosol] <-> Menaquinone 8 [periplasm]

191. Menaquinone 8 diffusion extracellular to periplasm
   Menaquinone 8 [extracellular space] <-> Menaquinone 8 [periplasm]

192. Mn2+ diffusion extracellular to periplasm
   Mn2+ [extracellular space] <-> Mn2+ [periplasm]

193. manganese transport via ABC system, periplasmatic
   ATP [cytosol] + H2O [cytosol] + Mn2+ [periplasm] -> ADP [cytosol] + H+ [cytosol] + Mn2+ [cytosol] + phosphate [cytosol]

194. D-Mannitol diffusion extracellular to periplasm
   D-Mannitol [extracellular space] <-> D-Mannitol [periplasm]

195. mannitol transport via PEP:Pyr PTS, periplasmatic
   D-Mannitol [periplasm] + Phosphoenolpyruvate [cytosol] -> D-Mannitol 1-phosphate [cytosol] + Pyruvate [cytosol]

196. Sodium diffusion extracellular to periplasm
   Sodium [extracellular space] <-> Sodium [periplasm]

197. Nicotinic acid transport by proton symport reversible, periplasmatic
   H+ [cytosol] + Nicotinate [cytosol] <-> H+ [periplasm] + Nicotinate [periplasm]

198. Nicotinate diffusion extracellular to periplasm
   Nicotinate [extracellular space] <-> Nicotinate [periplasm]

199. Sodium Proton Antiporter (H:Na Is 1:1), periplasmatic
   H+ [periplasm] + Sodium [cytosol] <-> H+ [cytosol] + Sodium [periplasm]

200. Nitrosochloramphenicol diffusion extracellular to periplasm
   Nitrosochloramphenicol [extracellular space] <-> Nitrosochloramphenicol [periplasm]

201. Nitrosochloramphenicol transport, reversible, hypothetical reaction, periplasmatic
   Nitrosochloramphenicol [periplasm] <-> Nitrosochloramphenicol [cytosol]

202. Transport of Ammonium ion, periplasmatic
   Ammonium [periplasm] <-> Ammonium [cytosol]

203. Ammonium diffusion extracellular to periplasm
   Ammonium [extracellular space] <-> Ammonium [periplasm]

204. Nitrazepam, Benzalin, Neozepam diffusion extracellular to periplasm
   Nitrazepam, Benzalin, Neozepam [extracellular space] <-> Nitrazepam, Benzalin, Neozepam [periplasm]

205. Nitrazepam transport, reversible, hypothetical reaction, periplasmatic
   Nitrazepam, Benzalin, Neozepam [periplasm] <-> Nitrazepam, Benzalin, Neozepam [cytosol]

206. O2 diffusion extracellular to periplasm
   O2 [extracellular space] <-> O2 [periplasm]

207. O2 Transport (Diffusion), periplasmatic
   O2 [periplasm] <-> O2 [cytosol]

208. octadecanoate (n-C18:0) diffusion extracellular to periplasm
   octadecanoate (n-C18:0) [extracellular space] <-> octadecanoate (n-C18:0) [periplasm]

209. Fatty Acid Transport via Diffusion, periplasmatic
   octadecanoate (n-C18:0) [periplasm] <-> octadecanoate (n-C18:0) [cytosol]

210. Lead diffusion extracellular to periplasm
   Lead [extracellular space] <-> Lead [periplasm]

211. Lead (Pb+2) ABC transporter, periplasmatic
   ATP [cytosol] + H2O [cytosol] + Lead [cytosol] -> ADP [cytosol] + H+ [cytosol] + Lead [periplasm] + phosphate [cytosol]

212. p-Cresol diffusion extracellular to periplasm
   p-Cresol [extracellular space] <-> p-Cresol [periplasm]

213. p-cresol transport via proton symport, periplasmatic
   H+ [periplasm] + p-Cresol [periplasm] <-> H+ [cytosol] + p-Cresol [cytosol]

214. Protoheme diffusion extracellular to periplasm
   Protoheme [extracellular space] <-> Protoheme [periplasm]

215. Heme transport via ABC system, periplasmatic
   ATP [cytosol] + H2O [cytosol] + Protoheme [periplasm] -> ADP [cytosol] + H+ [cytosol] + Protoheme [cytosol] + phosphate [cytosol]

216. Phenol diffusion extracellular to periplasm
   Phenol [extracellular space] <-> Phenol [periplasm]

217. Phenol reversible transport via proton symport, periplasmatic
   H+ [periplasm] + Phenol [periplasm] <-> H+ [cytosol] + Phenol [cytosol]

218. L-phenylalanine diffusion extracellular to periplasm
   L-phenylalanine [extracellular space] <-> L-phenylalanine [periplasm]

219. L-phenylalanine reversible transport via proton symport, periplasmatic
   H+ [periplasm] + L-phenylalanine [periplasm] <-> H+ [cytosol] + L-phenylalanine [cytosol]

220. Pimelate diffusion extracellular to periplasm
   Pimelate [extracellular space] <-> Pimelate [periplasm]

221. pimelate transport via diffusion, reversible, periplasmatic
   Pimelate [periplasm] <-> Pimelate [cytosol]

222. PIt7ir, periplasmatic
   3 Sodium [periplasm] + phosphate [periplasm] -> 3 Sodium [cytosol] + phosphate [cytosol]

223. hydrogenphosphate diffusion extracellular to periplasm
   phosphate [extracellular space] <-> phosphate [periplasm]

224. (R)-Pantothenate diffusion extracellular to periplasm
   (R)-Pantothenate [extracellular space] <-> (R)-Pantothenate [periplasm]

225. Pantothenate sodium symporter, periplasmatic
   Sodium [periplasm] + (R)-Pantothenate [periplasm] -> Sodium [cytosol] + (R)-Pantothenate [cytosol]

226. Propionate transport via proton symport reversible, periplasmatic
   H+ [cytosol] + Propionate [cytosol] <-> H+ [periplasm] + Propionate [periplasm]

227. propionate diffusion extracellular to periplasm
   Propionate [extracellular space] <-> Propionate [periplasm]

228. L-proline diffusion extracellular to periplasm
   L-proline [extracellular space] <-> L-proline [periplasm]

229. proline transporter, periplasmatic
   Sodium [periplasm] + L-proline [periplasm] <-> Sodium [cytosol] + L-proline [cytosol]

230. Putrescine diffusion extracellular to periplasm
   Putrescine [extracellular space] <-> Putrescine [periplasm]

231. Putrescine-ABC transport, periplasmatic, EC 3.6.3.31
   ATP [cytosol] + H2O [cytosol] + Putrescine [periplasm] -> ADP [cytosol] + H+ [cytosol] + phosphate [cytosol] + Putrescine [cytosol]

232. putrescine excretion (cytosol to extracellular), periplasmatic
   Putrescine [cytosol] -> Putrescine [periplasm]

233. Pyridoxamine diffusion extracellular to periplasm
   Pyridoxamine [extracellular space] <-> Pyridoxamine [periplasm]

234. Pyridoxamine transport via ECF transporter, periplasmatic
   ATP [cytosol] + H2O [cytosol] + Pyridoxamine [periplasm] -> ADP [cytosol] + H+ [cytosol] + phosphate [cytosol] + Pyridoxamine [cytosol]

235. Pyridoxine diffusion extracellular to periplasm
   Pyridoxine [extracellular space] <-> Pyridoxine [periplasm]

236. Pyridoxine transport via ECF transporter, periplasmatic
   ATP [cytosol] + H2O [cytosol] + Pyridoxine [periplasm] -> ADP [cytosol] + H+ [cytosol] + phosphate [cytosol] + Pyridoxine [cytosol]

237. Pyridoxal diffusion extracellular to periplasm
   Pyridoxal [extracellular space] <-> Pyridoxal [periplasm]

238. Pyridoxal transport via ECF transporter, periplasmatic
   ATP [cytosol] + H2O [cytosol] + Pyridoxal [periplasm] -> ADP [cytosol] + H+ [cytosol] + phosphate [cytosol] + Pyridoxal [cytosol]

239. pyruvate diffusion extracellular to periplasm
   Pyruvate [extracellular space] <-> Pyruvate [periplasm]

240. Ubiquinone-8 uptake via ABC transporter, periplasmatic
   ATP [cytosol] + H2O [cytosol] + Ubiquinone-8 [periplasm] -> ADP [cytosol] + H+ [cytosol] + phosphate [cytosol] + Ubiquinone-8 [cytosol]

241. Ubiquinone-8 diffusion extracellular to periplasm
   Ubiquinone-8 [extracellular space] <-> Ubiquinone-8 [periplasm]

242. D-ribose diffusion extracellular to periplasm
   D-ribose [extracellular space] <-> D-ribose [periplasm]

243. D-ribose transport via ABC system, periplasmatic, EC 3.6.3.17
   ATP [cytosol] + H2O [cytosol] + D-ribose [periplasm] -> ADP [cytosol] + H+ [cytosol] + phosphate [cytosol] + D-ribose [cytosol]

244. D-ribose transport out via ABC system, periplasmatic
   ATP [cytosol] + H2O [cytosol] + D-ribose [cytosol] -> ADP [cytosol] + H+ [cytosol] + phosphate [cytosol] + D-ribose [periplasm]

245. Salicin diffusion extracellular to periplasm
   Salicin [extracellular space] <-> Salicin [periplasm]

246. salicin transport via PEP:Pyr PTS, periplasmatic
   Phosphoenolpyruvate [cytosol] + Salicin [periplasm] -> Pyruvate [cytosol] + Salicin 6-phosphate [cytosol]

247. D-glucitol diffusion extracellular to periplasm
   D-glucitol [extracellular space] <-> D-glucitol [periplasm]

248. D sorbitol transport via PEPPyr PTS, periplasmatic
   Phosphoenolpyruvate [cytosol] + D-glucitol [periplasm] -> Pyruvate [cytosol] + D-Sorbitol 6-phosphate [cytosol]

249. L-serine diffusion extracellular to periplasm
   L-serine [extracellular space] <-> L-serine [periplasm]

250. L-serine reversible transport via proton symport, periplasmatic
   H+ [periplasm] + L-serine [periplasm] <-> H+ [cytosol] + L-serine [cytosol]

251. Siroheme diffusion extracellular to periplasm
   Siroheme [extracellular space] <-> Siroheme [periplasm]

252. Siroheme transport via ABC system, periplasmatic
   ATP [cytosol] + H2O [cytosol] + Siroheme [periplasm] -> ADP [cytosol] + H+ [cytosol] + phosphate [cytosol] + Siroheme [cytosol]

253. sulfate diffusion extracellular to periplasm
   sulfate [extracellular space] <-> sulfate [periplasm]

254. sulfate transport in via proton symport, periplasmatic
   H+ [periplasm] + sulfate [periplasm] <-> H+ [cytosol] + sulfate [cytosol]

255. Spermidine diffusion extracellular to periplasm
   Spermidine [extracellular space] <-> Spermidine [periplasm]

256. spermidine transport via ABC system, periplasmatic, EC 3.6.3.31
   ATP [cytosol] + H2O [cytosol] + Spermidine [periplasm] -> ADP [cytosol] + H+ [cytosol] + phosphate [cytosol] + Spermidine [cytosol]

257. Succinate diffusion extracellular to periplasm
   Succinate [extracellular space] <-> Succinate [periplasm]

258. succinate transport via proton symport, periplasmatic
   H+ [periplasm] + Succinate [periplasm] <-> H+ [cytosol] + Succinate [cytosol]

259. Sucrose diffusion extracellular to periplasm
   Sucrose [extracellular space] <-> Sucrose [periplasm]

260. sucrose transport via PEP:Pyr PTS, periplasmatic
   Phosphoenolpyruvate [cytosol] + Sucrose [periplasm] -> Pyruvate [cytosol] + Sucrose 6-phosphate [cytosol]

261. Thiamin diffusion extracellular to periplasm
   Thiamin [extracellular space] <-> Thiamin [periplasm]

262. thiamine transport via ABC system, periplasmatic
   ATP [cytosol] + H2O [cytosol] + Thiamin [periplasm] -> ADP [cytosol] + H+ [cytosol] + phosphate [cytosol] + Thiamin [cytosol]

263. L-threonine diffusion extracellular to periplasm
   L-threonine [extracellular space] <-> L-threonine [periplasm]

264. L-threonine reversible transport via proton symport, periplasmatic
   H+ [periplasm] + L-threonine [periplasm] <-> H+ [cytosol] + L-threonine [cytosol]

265. Trehalose diffusion extracellular to periplasm
   Trehalose [extracellular space] <-> Trehalose [periplasm]

266. trehalose transport via PEP:Pyr PTS, periplasmatic, EC 2.7.1.69
   Phosphoenolpyruvate [cytosol] + Trehalose [periplasm] -> Pyruvate [cytosol] + alpha,alpha-Trehalose 6-phosphate [cytosol]

267. L-tryptophan diffusion extracellular to periplasm
   L-tryptophan [extracellular space] <-> L-tryptophan [periplasm]

268. L-tryptophan reversible transport via proton symport, periplasmatic
   H+ [periplasm] + L-tryptophan [periplasm] <-> H+ [cytosol] + L-tryptophan [cytosol]

269. tetradecanoate (n-C14:0) diffusion extracellular to periplasm
   tetradecanoate (n-C14:0) [extracellular space] <-> tetradecanoate (n-C14:0) [periplasm]

270. Tetradecanoate (Transport), periplasmatic
   tetradecanoate (n-C14:0) [periplasm] <-> tetradecanoate (n-C14:0) [cytosol]

271. L-tyrosine diffusion extracellular to periplasm
   L-tyrosine [extracellular space] <-> L-tyrosine [periplasm]

272. L-tyrosine reversible transport via proton symport, periplasmatic
   H+ [periplasm] + L-tyrosine [periplasm] <-> H+ [cytosol] + L-tyrosine [cytosol]

273. uracil diffusion extracellular to periplasm
   uracil [extracellular space] <-> uracil [periplasm]

274. uracil transport in via proton symport, periplasmatic
   H+ [periplasm] + uracil [periplasm] -> H+ [cytosol] + uracil [cytosol]

275. L-valine diffusion extracellular to periplasm
   L-valine [extracellular space] <-> L-valine [periplasm]

276. L-valine transport via ABC system, periplasmatic
   ATP [cytosol] + H2O [cytosol] + L-valine [periplasm] -> ADP [cytosol] + H+ [cytosol] + phosphate [cytosol] + L-valine [cytosol]

277. L-valine reversible transport via proton symport, periplasmatic
   H+ [periplasm] + L-valine [periplasm] <-> H+ [cytosol] + L-valine [cytosol]

278. L-Valine Transport in via Sodium Symport, periplasmatic
   Sodium [periplasm] + L-valine [periplasm] -> Sodium [cytosol] + L-valine [cytosol]

Subsystem: Transport, periplasmatic